BiGGr 562_29027: Glycolysis / Gluconeogenesis
Organism: Escherichia coli (genome 562.29027)
18 reactions and 31 genes.
The model file names no subsystems; reactions are grouped by the subsystem or pathway that their identifiers have in BiGG, VMH, KEGG or MetaCyc, so a group may be only a fragment of its pathway.

- D-glucopyranose 1-phosphate(2-) + H2O -> D-glucopyranose + phosphate in the cytosol. Glucose-1-phosphatase (EC 3.1.3.10), encoded by FMPEIKGO_03367 or FMPEIKGO_00160 or FMPEIKGO_04826.
- ATP(4-) + D-glucopyranose -> ADP(3-) + D-glucopyranose 6-phosphate(2-) + hydron in the cytosol. hexokinase (D-glucose:ATP) (EC 2.7.1.1, 2.7.1.2), encoded by FMPEIKGO_03447. Rhea 17825.
- ADP(3-) + hydron + phosphonatoenolpyruvate -> ATP(4-) + pyruvate in the cytosol. pyruvate kinase (EC 2.7.1.40), encoded by FMPEIKGO_02755 or FMPEIKGO_02570. Rhea 18157.
- ATP(4-) + D-glucopyranose 1-phosphate(2-) + hydron -> ADP alpha-D-glucoside(2-) + diphosphate(3-) in the cytosol. glucose-1-phosphate adenylyltransferase (EC 2.7.7.27), encoded by FMPEIKGO_04494.
- ATP(4-) + H2O + pyruvate -> adenosine 5'-monophosphate(2-) + 2 hydron + phosphonatoenolpyruvate + phosphate in the cytosol. phosphoenolpyruvate synthase (EC 2.7.9.2), encoded by FMPEIKGO_02598. Rhea 11364.
- glyceraldehyde 3-phosphate(2-) + NAD(1-) + phosphate <-> 3-phosphonato-D-glyceroyl phosphate(4-) + hydron + NADH(2-) in the cytosol. glyceraldehyde-3-phosphate dehydrogenase (EC 1.2.1.12, 1.2.1.59), encoded by FMPEIKGO_02680 or FMPEIKGO_02310.
- 3-phosphonato-D-glycerate(3-) + ATP(4-) <-> 3-phosphonato-D-glyceroyl phosphate(4-) + ADP(3-) in the cytosol. phosphoglycerate kinase (EC 2.7.2.3), encoded by FMPEIKGO_03948. Rhea 14801.
- 2-phosphonato-D-glycerate(3-) <-> H2O + phosphonatoenolpyruvate in the cytosol. enolase (EC 4.2.1.11), encoded by FMPEIKGO_03814. Rhea 10164.
- ATP(4-) + beta-D-fructofuranose 6-phosphate(2-) -> ADP(3-) + beta-D-fructofuranose 1,6-bisphosphate(4-) + hydron in the cytosol. phosphofructokinase (EC 2.7.1.11), encoded by FMPEIKGO_00193 or FMPEIKGO_02621. Rhea 16109.
- beta-D-fructofuranose 1,6-bisphosphate(4-) + H2O -> beta-D-fructofuranose 6-phosphate(2-) + phosphate in the cytosol. fructose-bisphosphatase (EC 3.1.3.11), encoded by FMPEIKGO_00556 or FMPEIKGO_00202 or FMPEIKGO_04826. Rhea 11064.
- D-glucopyranose 6-phosphate(2-) <-> beta-D-fructofuranose 6-phosphate(2-) in the cytosol. glucose-6-phosphate isomerase (EC 5.3.1.9), encoded by FMPEIKGO_00323.
- beta-D-fructofuranose 6-phosphate(2-) <-> dihydroxyacetone + glyceraldehyde 3-phosphate(2-) in the cytosol. fructose 6-phosphate aldolase (EC 4.1.2), encoded by FMPEIKGO_01629 or FMPEIKGO_00232.
- beta-D-fructofuranose 1,6-bisphosphate(4-) <-> glycerone phosphate(2-) + glyceraldehyde 3-phosphate(2-) in the cytosol. fructose-bisphosphate aldolase (EC 4.1.2.13), encoded by FMPEIKGO_03947 or FMPEIKGO_03155.
- glycerone phosphate(2-) <-> glyceraldehyde 3-phosphate(2-) in the cytosol. triose-phosphate isomerase (EC 5.3.1.1), encoded by FMPEIKGO_00196.
- coenzyme A(4-) + NAD(1-) + pyruvate -> acetyl-CoA(4-) + CO2 + NADH(2-) in the cytosol. pyruvate dehydrogenase (EC 1.2.1, 1.2.1.51, 1.2.4.1), encoded by FMPEIKGO_00855 and FMPEIKGO_00856 and FMPEIKGO_00854. Rhea 28042.
- D-glucopyranose 6-phosphate(2-) + H2O -> D-glucopyranose + phosphate in the cytosol. glucose-6-phosphate phosphatase (EC 3.1.3.58, 3.1.3.9), encoded by FMPEIKGO_01626 or FMPEIKGO_00083 or FMPEIKGO_03367. Rhea 16689.
- D-glucopyranose 1-phosphate(2-) + H2O -> D-glucopyranose + phosphate in the periplasm. Glucose-1-phosphatase (EC 3.1.3.10), encoded by FMPEIKGO_01867 or FMPEIKGO_01198.
- 2-phosphonato-D-glycerate(3-) <-> 3-phosphonato-D-glycerate(3-) in the cytosol. phosphoglycerate mutase (EC 5.4.2.1, 5.4.2.11, 5.4.2.12), encoded by FMPEIKGO_01557 or FMPEIKGO_04696. Rhea 15901.